cl2-2c_transposed_filled_constrained (YahyaFarooqi/AntiGEM): Histidine metabolism
Organism: Bacillus subtilis subsp. subtilis str. 168
7 reactions and 6 genes.
The model file names no subsystems; reactions are grouped by the subsystem or pathway that their identifiers have in BiGG, VMH, KEGG or MetaCyc, so a group may be only a fragment of its pathway.

1. Allantoate amidinohydrolase  reversible, EC 3.5.3.4
   Allantoate + H2O -> (-)-Ureidoglycolate + Urea  (cytosol) Closed in the default model.

2. Histidinol-phosphatase, EC 3.1.3.15
   H2O + L-Histidinol phosphate -> L-Histidinol + Phosphate  (cytosol)
   Genes: hisK

3. Histidinol dehydrogenase, EC 1.1.1.23
   H2O + L-Histidinol + 2 NAD+ -> 3 H+ + L-Histidine + 2 NADH  (cytosol)
   Genes: hisD

4. 1-(5-phosphoribosyl)-5-[(5-phosphoribosylamino)methylideneamino)imidazole-4-carboxamide isomerase, EC 5.3.1.16
   1-(5-Phosphoribosyl)-5-[(5-phosphoribosylamino)methylideneamino]imidazole-4-carboxamide -> 5-[(5-phospho-1-deoxyribulos-1-ylamino)methylideneamino]-1-(5-phosphoribosyl)imidazole-4-carboxamide  (cytosol)
   Genes: hisA

5. Phosphoribosylpyrophosphate synthetase, EC 2.7.6.1
   ATP + Alpha-D-Ribose 5-phosphate -> AMP + H+ + 5-Phospho-alpha-D-ribose 1-diphosphate  (cytosol)
   Genes: prs

6. ATP phosphoribosyltransferase, EC 2.4.2.17
   ATP + 5-Phospho-alpha-D-ribose 1-diphosphate -> Diphosphate + 1-(5-Phosphoribosyl)-ATP  (cytosol)
   Genes: hisG

7. Phosphoribosyl-ATP pyrophosphatase, EC 3.6.1.31
   H2O + 1-(5-Phosphoribosyl)-ATP -> H+ + Diphosphate + 1-(5-Phosphoribosyl)-AMP  (cytosol)
   Genes: hisIE

Genes: hisG, hisD, hisK, hisIE, hisA, prs